Lactobacillus paracasei NRIC 1981 (Tjmoutinho/Lactobacillus): Ubiquinone and other terpenoid-quinone biosynthesis
Organism: Lacticaseibacillus paracasei NRIC 1981
7 reactions and 6 genes.
The model file names no subsystems; reactions are grouped by the subsystem or pathway that their identifiers have in BiGG, VMH, KEGG or MetaCyc, so a group may be only a fragment of its pathway.

reaction | equation | compartment | EC | gene rule | PMID
L-Tyrosine:2-oxoglutarate aminotransferase | 2-Oxoglutarate + L-Tyrosine <-> L-Glutamate + p-hydroxyphenylpyruvate | cytosol | 2.6.1.1, 2.6.1.5, 2.6.1.57 | (1435040_._3_._peg_._1049 or 1435040_._3_._peg_._2747) or (1435040_._3_._peg_._1677 or 1435040_._3_._peg_._33) or (1435040_._3_._peg_._1089 or 1435040_._3_._peg_._1146) | -
rxn03397_c | S-Adenosyl-L-methionine + 2-Octaprenyl-6-methoxy-1,4-benzoquinone -> S-Adenosyl-homocysteine + H+ + 2-Octaprenyl-3-methyl-6-methoxy-1,4-benzoquinone | cytosol | 2.1.1.201 | - | -
2-Octaprenyl-3-methyl-6-methoxy-1,4-benzoquinone ,NADPH2:oxygen oxidoreductase | NADPH + O2 + H+ + 2-Octaprenyl-3-methyl-6-methoxy-1,4-benzoquinone -> H2O + NADP + 2-Octaprenyl-3-methyl-5-hydroxy-6-methoxy-1,4-benzoquinone | cytosol | 1.14.13.- | - | -
3-demethylubiquinone-9 3-o-methyltransferase | S-Adenosyl-L-methionine + 2-Octaprenyl-3-methyl-5-hydroxy-6-methoxy-1,4-benzoquinone -> S-Adenosyl-homocysteine + H+ + Ubiquinone-8 | cytosol | 2.1.1.64 | - | -
S-adenosyl-L-methionine:3-(all-trans-octaprenyl)benzene-1,2-diol 2-O-methyltransferase | S-Adenosyl-L-methionine + 2-Octaprenyl-6-hydroxyphenol -> S-Adenosyl-homocysteine + H+ + 2-Octaprenyl-6-methoxyphenol | cytosol | 2.1.1.222 | - | -
all-trans-octaprenyl-diphosphate:4-hydroxybenzoate 3-octaprenyltransferase | 4-Hydroxybenzoate + Farnesylfarnesylgeraniol -> PPi + H+ + 3-Octaprenyl-4-hydroxybenzoate | cytosol | 2.5.1.-, 2.5.1.39 | - | -
3-octaprenyl-4-hydroxybenzoate carboxy-lyase | H+ + 3-Octaprenyl-4-hydroxybenzoate -> CO2 + 2-Octaprenylphenol | cytosol | 4.1.1.- | - | -

Genes: 1435040_._3_._peg_._1049, 1435040_._3_._peg_._2747, 1435040_._3_._peg_._1677, 1435040_._3_._peg_._33, 1435040_._3_._peg_._1089, 1435040_._3_._peg_._1146